A KEGG organism pathway
Organism: Yersinia pseudotuberculosis ATCC 6904 (Prokaryotes > Bacteria > Enterobacteria > Yersinia)
Genes are placed on KEGG's reference pathway by orthology. The organism may not use every step.

Reaction sequence 1:
1) beta-D-Glucose 6-phosphate => D-Glucono-1,5-lactone 6-phosphate. beta-D-Glucose 6-phosphate + NADP+ <=> D-Glucono-1,5-lactone 6-phosphate + NADPH + H+ (R02736, EC 1.1.1.363, 1.1.1.49). Catalysed by glucose-6-phosphate 1-dehydrogenase: zwf (DJ40_259). Alternatively: beta-D-Glucose 6-phosphate + NAD+ <=> D-Glucono-1,5-lactone 6-phosphate + NADH + H+ (R10907, EC 1.1.1.363). Catalysed by glucose-6-phosphate 1-dehydrogenase: zwf.
2) D-Glucono-1,5-lactone 6-phosphate => 6-Phospho-D-gluconate. D-Glucono-1,5-lactone 6-phosphate + H2O <=> 6-Phospho-D-gluconate (R02035, EC 3.1.1.31). Catalysed by 6-phosphogluconolactonase: DJ40_1062.
3) 6-Phospho-D-gluconate => D-Ribulose 5-phosphate. 6-Phospho-D-gluconate + NADP+ <=> D-Ribulose 5-phosphate + CO2 + NADPH + H+ (R01528, EC 1.1.1.44). Catalysed by 6-phosphogluconate dehydrogenase: gnd (DJ40_659). Alternatively: 6-Phospho-D-gluconate + NAD+ <=> D-Ribulose 5-phosphate + CO2 + NADH + H+ (R10221, EC 1.1.1.343). Catalysed by 6-phosphogluconate dehydrogenase: gnd.
4) D-Ribulose 5-phosphate <=> D-Xylulose 5-phosphate (R01529, EC 5.1.3.1). Catalysed by ribulose-phosphate 3-epimerase: rpe (DJ40_2650).
5) From the product of step 3: D-Ribulose 5-phosphate <=> D-Ribose 5-phosphate. D-Ribose 5-phosphate <=> D-Ribulose 5-phosphate (R01056, EC 5.3.1.6). Catalysed by ribose 5-phosphate isomerase A: rpiA (DJ40_905), rpiA (DJ40_3321); ribose 5-phosphate isomerase B: rpiB (DJ40_1594).
6) D-Ribose 5-phosphate + D-Xylulose 5-phosphate <=> Sedoheptulose 7-phosphate + D-Glyceraldehyde 3-phosphate. Sedoheptulose 7-phosphate + D-Glyceraldehyde 3-phosphate <=> D-Ribose 5-phosphate + D-Xylulose 5-phosphate (R01641, EC 2.2.1.1). Catalysed by transketolase: DJ40_1556, DJ40_1557, tkt (DJ40_3313).
7) Sedoheptulose 7-phosphate + D-Glyceraldehyde 3-phosphate <=> D-Erythrose 4-phosphate + D-Fructose 6-phosphate (R08575, EC 2.2.1.2). Catalysed by transaldolase: tal (DJ40_1763).
8) D-Erythrose 4-phosphate + D-Xylulose 5-phosphate <=> D-Fructose 6-phosphate + D-Glyceraldehyde 3-phosphate. D-Fructose 6-phosphate + D-Glyceraldehyde 3-phosphate <=> D-Erythrose 4-phosphate + D-Xylulose 5-phosphate (R01067, EC 2.2.1.1). Catalysed by transketolase: DJ40_1556, DJ40_1557, tkt.
9) D-Fructose 6-phosphate <=> alpha-D-Glucose 6-phosphate. alpha-D-Glucose 6-phosphate <=> D-Fructose 6-phosphate (R13199, EC 5.3.1.9). Catalysed by glucose-6-phosphate isomerase: pgi (DJ40_2757).
10) alpha-D-Glucose 6-phosphate <=> beta-D-Glucose 6-phosphate (R02739, EC 5.3.1.9). Catalysed by glucose-6-phosphate isomerase: pgi.

Reaction sequence 2:
1) beta-D-Glucose 6-phosphate => D-Glucono-1,5-lactone 6-phosphate. Reaction R02736 (zwf), as in step 1 of reaction sequence 1.
2) D-Glucono-1,5-lactone 6-phosphate => 6-Phospho-D-gluconate. Reaction R02035 (DJ40_1062), as in step 2 of reaction sequence 1.
3) 6-Phospho-D-gluconate => 2-Dehydro-3-deoxy-6-phospho-D-gluconate. 6-Phospho-D-gluconate <=> 2-Dehydro-3-deoxy-6-phospho-D-gluconate + H2O (R02036, EC 4.2.1.12). Catalysed by phosphogluconate dehydratase: edd (DJ40_3978).
4) 2-Dehydro-3-deoxy-6-phospho-D-gluconate <=> D-Glyceraldehyde 3-phosphate + Pyruvate (R05605, EC 4.1.2.14). Catalysed by 2-dehydro-3-deoxyphosphogluconate aldolase / (4S)-4-hydroxy-2-oxoglutarate aldolase: eda (DJ40_257).

Reaction sequence 3 (genes listed for only part of it):
1) D-Ribulose 5-phosphate + Formaldehyde <=> D-arabino-Hex-3-ulose 6-phosphate. Reaction R05338. No gene is listed for this step.
2) D-arabino-Hex-3-ulose 6-phosphate <=> D-Fructose 6-phosphate. Reaction R05339. No gene is listed for this step.
3) D-Fructose 6-phosphate => D-Fructose 1,6-bisphosphate. ATP + D-Fructose 6-phosphate <=> ADP + D-Fructose 1,6-bisphosphate (R00756, EC 2.7.1.11). Catalysed by 6-phosphofructokinase 1: pfkA (DJ40_2349).
4) D-Fructose 1,6-bisphosphate <=> D-Glyceraldehyde 3-phosphate. D-Fructose 1,6-bisphosphate <=> Glycerone phosphate + D-Glyceraldehyde 3-phosphate (R01068, EC 4.1.2.13). Catalysed by fructose-bisphosphate aldolase, class II: DJ40_2592, fbaA (DJ40_3316).

Further reactions:
- D-Ribose 5-phosphate <=> 5-Phospho-alpha-D-ribose 1-diphosphate. ATP + D-Ribose 5-phosphate <=> AMP + 5-Phospho-alpha-D-ribose 1-diphosphate (R01049, EC 2.7.6.1). Catalysed by ribose-phosphate pyrophosphokinase: prs (DJ40_310).
- 2-Dehydro-3-deoxy-D-gluconate => 2-Dehydro-3-deoxy-6-phospho-D-gluconate. ATP + 2-Dehydro-3-deoxy-D-gluconate <=> ADP + 2-Dehydro-3-deoxy-6-phospho-D-gluconate (R01541, EC 2.7.1.45). Catalysed by 2-dehydro-3-deoxygluconokinase: DJ40_2564.
- D-Fructose 1,6-bisphosphate => D-Fructose 6-phosphate. D-Fructose 1,6-bisphosphate + H2O <=> D-Fructose 6-phosphate + Orthophosphate (R00762, EC 3.1.3.11). Catalysed by fructose-1,6-bisphosphatase II: glpX (DJ40_2338); fructose-1,6-bisphosphatase I: fbp (DJ40_1948).
- alpha-D-Glucose 6-phosphate <=> beta-D-Fructose 6-phosphate (R02740, EC 5.3.1.9). Catalysed by glucose-6-phosphate isomerase: pgi.
- D-Gluconic acid => 6-Phospho-D-gluconate. ATP + D-Gluconic acid <=> ADP + 6-Phospho-D-gluconate (R01737, EC 2.7.1.12). Catalysed by gluconokinase: DJ40_2598, DJ40_3971.
- D-Gluconic acid <=> 2-Keto-D-gluconic acid. D-Gluconic acid + NADP+ <=> 2-Keto-D-gluconic acid + NADPH + H+ (R01739, EC 1.1.1.215). Catalysed by glyoxylate/hydroxypyruvate/2-ketogluconate reductase: ghrB (DJ40_2480).
- D-Ribose <=> D-Ribose 5-phosphate. ATP + D-Ribose <=> ADP + D-Ribose 5-phosphate (R01051, EC 2.7.1.15). Catalysed by ribokinase: rbsK (DJ40_2419), DJ40_2805.
- alpha-D-Ribose 1-phosphate <=> D-Ribose 5-phosphate (R01057, EC 5.4.2.2, 5.4.2.7). Catalysed by phosphoglucomutase: pgm (DJ40_3566); phosphopentomutase: deoB (DJ40_1789).
- 2-Deoxy-D-ribose 1-phosphate <=> 2-Deoxy-D-ribose 5-phosphate (R02749, EC 5.4.2.7). Catalysed by phosphopentomutase: deoB.
- 2-Deoxy-D-ribose 5-phosphate <=> D-Glyceraldehyde 3-phosphate. 2-Deoxy-D-ribose 5-phosphate <=> D-Glyceraldehyde 3-phosphate + Acetaldehyde (R01066, EC 4.1.2.4). Catalysed by deoxyribose-phosphate aldolase: deoC (DJ40_1791), deoC (DJ40_874), deoC (DJ40_2806).
- Deoxyribose <=> 2-Deoxy-D-ribose 5-phosphate. 2-Deoxy-D-ribose 5-phosphate + ADP <=> Deoxyribose + ATP (R02750, EC 2.7.1.15). Catalysed by ribokinase: rbsK, DJ40_2805.
- D-Ribose 1,5-bisphosphate => 5-Phospho-alpha-D-ribose 1-diphosphate. D-Ribose 1,5-bisphosphate + ATP <=> 5-Phospho-alpha-D-ribose 1-diphosphate + ADP (R06836, EC 2.7.4.23). Catalysed by ribose 1,5-bisphosphokinase: phnN (DJ40_1878).

The pathway described above: Pentose phosphate pathway - Yersinia pseudotuberculosis ATCC 6904
KEGG pathway ypq00030
Class: Metabolism > Carbohydrate metabolism

The pentose phosphate pathway is a process of glucose turnover that produces NADPH as reducing equivalents and pentoses as essential parts of nucleotides. There are two different phases in the pathway. One is irreversible oxidative phase in which glucose-6P is converted to ribulose-5P by oxidative decarboxylation, and NADPH is generated. The other is reversible non-oxidative phase in which phosphorylated sugars are interconverted to generate xylulose-5P, ribulose-5P, and ribose-5P. Phosphoribosyl pyrophosphate (PRPP) formed from ribose-5P is an activated compound used in the biosynthesis of histidine and purine/pyrimidine nucleotides. This pathway map also shows the Entner-Doudoroff pathway where 6-P-gluconate is dehydrated and then cleaved into pyruvate and glyceraldehyde-3P.

Modules complete in this genome:
- Glucuronate degradation, glucuronate => pyruvate + glyceraldehyde-3P (M00061)
- Pentose phosphate pathway (Pentose phosphate cycle) (M00004)
- PRPP biosynthesis, ribose-5P => PRPP (M00005)
- Pentose phosphate pathway, oxidative phase, glucose-6P => ribulose-5P (M00006)
- Pentose phosphate pathway, non-oxidative phase, fructose-6P => ribose-5P (M00007)
- Entner-Doudoroff pathway, glucose-6P => glyceraldehyde-3P + pyruvate (M00008)
- Galacturonate degradation, bacteria, galacturonate => pyruvate + glyceraldehyde-3P (M00631)
